Pathway: Nitrogen cycle - Exiguobacterium sp. AT1b
KEGG pathway eat01310
Organism: Exiguobacterium sp. AT1b (Prokaryotes > Bacteria > Bacilli > Exiguobacterium)
Derived from the reference map by orthology, which does not show that the pathway is active here.
Class: Pathway map

This map is essentially the same as map00910 Nitrogen metabolism, but an emphasis here is how chemical compounds are transformed as a biogeochemical cycle and how different microorganisms are involved in specific transformation processes represented by KEGG module M numbers. They include: nitrogen fixation of converting atmospheric nitrogen to ammonia by diazotrophs, such as Rhizobium and Klebsiella, nitrification or oxidation of ammonia to nitrite and nitrate by denitrifying bacteria, such as Nitrosospira, denitrification or reduction of nitrate ultimately to molecular nitrogen by denitrifying bacteria, such as Pseudomonas, dissimilatory nitrate reduction from nitrate to ammonia by many bacteria including Enterobacteria, and annamox or anaerobic ammonium oxidation for conversion of nitrite and ammonium ion directly to molecular nitrogen by certain Planctomycetota. In the nitrogen cycle, eukaryotes are involved only in the energy-consuming assimilatory nitrate reduction. More details of organism groups responsible for each transformation step can be viewed from Taxonomy mapping.

## Reactions
* Nitrate => Nitrite. Nitrite + Acceptor + H2O <=> Nitrate + Reduced acceptor (R00798, EC 1.7.99.-). Catalysed by assimilatory nitrate reductase catalytic subunit: EAT1b_1903.
